KBase model GCF_001456215.1: Vitamin B6 metabolism
Organism: Staphylococcus aureus
3 reactions and 4 genes.
The model file names no subsystems; reactions are grouped by the subsystem or pathway that their identifiers have in BiGG, VMH, KEGG or MetaCyc, so a group may be only a fragment of its pathway.

- H2O + NAD + D-Erythrose4-phosphate -> NADH + 2 H+ + 4-Phosphoerythronate in the cytosol. D-erythrose 4-phosphate:NAD+ oxidoreductase (EC 1.2.1.72), encoded by NI36_RS03920. KEGG R01825.
- H2O + 4-(Phosphonooxy)-threonine -> Phosphate + 4-Hydroxy-L-threonine in the cytosol. O-Phospho-4-hydroxy-L-threonine phospho-lyase (adding water) (EC 4.2.3.1), encoded by NI36_RS06520. KEGG R05086.
- L-Glutamine + Glyceraldehyde3-phosphate + D-Ribulose5-phosphate -> 3 H2O + Phosphate + Pyridoxal phosphate + L-Glutamate + H+ in the cytosol. Pyridoxal 5-phosphate synthase, encoded by NI36_RS02580 or NI36_RS02575.